A KEGG organism pathway
Organism: Methanosarcina barkeri 3 (Prokaryotes > Archaea > Methanobacteriota > Methanosarcina)
Derived from the reference map by orthology, which does not show that the pathway is active here.

Genes:
  MSBR3_1642: glycosyl transferase family 2 [K11936; EC 2.4.1.-]
  MSBR3_1622: Serine acetyltransferase [K00640; EC 2.3.1.30]
  MSBR3_3077: serine O-acetyltransferase [K00640; EC 2.3.1.30]
  MSBR3_0963: Serine acetyltransferase [K00640; EC 2.3.1.30]
  MSBR3_0843: Glycosyltransferase [K13663; EC 2.3.1.-]

Name of this pathway: Exopolysaccharide biosynthesis - Methanosarcina barkeri 3
KEGG pathway mbak00543
Class: Metabolism > Glycan biosynthesis and metabolism

Extracellular polysaccharides or exopolysaccharides (EPS) are diverse macromolecules synthesized by microorganisms and secreted into the surrounding environment. Major parts of biofilms for bacterial communities are formed by exopolysaccharides, such as colonic acid, alginate, Psl polysaccharide, poly-N-acetyl-glucosamine and vibrio polysaccharide. Other examples of EPSs include amylovoran and stewartan in plant-pathogenic bacteria, as well as industrially used xanthan.
